One subsystem of 214851.71 (emmamglass/ProbioticsAndWomensHealth), a genome-scale metabolic model of Subdoligranulum variabile: 20 reactions and 33 genes.
The model file names no subsystems; reactions are grouped by the subsystem or pathway that their identifiers have in BiGG, VMH, KEGG or MetaCyc, so a group may be only a fragment of its pathway.
The model names genes by KEGG entries, such as drs:DEHRE_13200. These are probably homologs, not this organism's own genes.

1. rxn07474, EC 2.6.1.87, 2.6.1.92
   UDP-L-Ara4O + L-Glutamate <=> UDP-L-Ara4N + 2-Oxoglutarate  (cytosol)
   Genes: drs:DEHRE_13200 or ccel:CCDG5_0718

2. chitobiose N-acetylglucosaminohydrolase, EC 3.2.1.52
   Chitobiose + H2O <=> 2 N-Acetyl-beta-D-glucosamine  (cytosol)
   Genes: aaxa:NCTC10138_00181 or abra:BN85314460 or aswu:HUW51_05890 or amij:EQM06_01325 or fbe:FF125_09250

3. Protein-N(pai)-phosphohistidine:sugar N(pai)-phosphotransferase, EC 2.7.1.69
   N-Acetyl-beta-D-glucosamine + Protein N-pros-phosphohistidine <=> N-Acetyl-D-glucosamine 6-phosphate + Protein histidine  (cytosol)
   Genes: fpra:CG447_08360

4. N-Acetyl-D-glucosamine-6-phosphate amidohydrolase, EC 3.5.1.25
   H2O + N-Acetyl-D-glucosamine 6-phosphate <=> Acetate + D-Glucosamine phosphate  (cytosol)
   Genes: cct:CC1_13310 or fpra:CG447_08350

5. Phosphoglucosamine Mutase, EC 5.4.2.10
   D-Glucosamine phosphate <=> D-Glucosamine1-phosphate  (cytosol)
   Genes: fpr:FP2_22670

6. Glucosamine-1-Phosphate N-Acetyltransferase, EC 2.3.1.157
   Acetyl-CoA + D-Glucosamine1-phosphate => CoA + H+ + N-Acetyl-D-glucosamine1-phosphate  (cytosol)
   Genes: fpra:CG447_07665

7. Udp-N-Acetylglucosamine Diphosphorylase, EC 2.7.7.23
   N-Acetyl-D-glucosamine1-phosphate + UTP <=> PPi + UDP-N-acetylglucosamine  (cytosol)
   Genes: fpra:CG447_07665

8. Phosphoenolpyruvate:Udp-N-Acetyl-D-Glucosamine 1-Carboxyvinyl-Transferase, EC 2.5.1.7
   UDP-N-acetylglucosamine + Phosphoenolpyruvate => UDP-N-acetylglucosamine enolpyruvate + Phosphate  (cytosol)
   Genes: salu:DC74_6043 or cgrn:4412665_01291 or fpra:CG447_05370 or salb:XNR_0786 or fpra:CG447_14675 or bgg:CFK41_07915

9. UDP-N-acetylmuramate:NADP+ oxidoreductase, EC 1.1.1.158, 1.3.1.98
   UDP-MurNAc + NADP <=> UDP-N-acetylglucosamine enolpyruvate + NADPH + H+  (cytosol)
   Genes: fpa:FPR_31120

10. UDP-N-acetylmuramate:NADP+ oxidoreductase, EC 1.1.1.158, 1.3.1.98
   UDP-MurNAc + NAD <=> NADH + H+ + UDP-N-acetylglucosamine enolpyruvate  (cytosol)
   Genes: fpa:FPR_31120

11. UDP-N-acetyl-D-glucosamine 2-epimerase, EC 5.1.3.14
   UDP-N-acetylglucosamine <=> UDP-N-acetyl-D-mannosamine  (cytosol)
   Genes: haz:A9404_06825 or aarg:Aargi30884_24420 or geo:Geob_2136

12. UDP-N-acetyl-D-mannosamine:NAD+ 1-oxidoreductase, EC 1.1.1.-, 1.1.1.336
   H2O + 2 NAD + UDP-N-acetyl-D-mannosamine <=> UDP-N-acetyl-D-mannosaminouronate + 2 NADH + 3 H+  (cytosol)
   Genes: elim:B2M23_06645

13. Udp-N-Acetylglucosamine Hydro-Lyase (Inverting; Udp-2-Acetamido-2,6-Dideoxy-Beta-L-Arabino-Hexos-4-Ulose-Forming), EC 4.2.1.115
   UDP-N-acetylglucosamine => UDP-2-acetamido-2,6-dideoxy-beta-L-arabino-4-hexulose + H2O  (cytosol)
   Genes: ral:Rumal_3596 or halp:DOS48_05285

14. D-Glucosamine-6-Phosphate Aminohydrolase (Ketol Isomerizing), EC 3.5.99.6
   H2O + D-Glucosamine phosphate <=> NH3 + 6-O-phosphonato-beta-D-fructofuranose  (cytosol)
   Genes: fpa:FPR_09680 or fpla:A4U99_01120

15. Protein-N(pai)-phosphohistidine:sugar N(pai)-phosphotransferase, EC 2.7.1.69
   N-Acetylmuramate + Protein N-pros-phosphohistidine <=> 2-acetamido-3-O-[(1R)-1-carboxylatoethyl]-2-deoxy-6-O-phosphonato-beta-D-glucopyranose + Protein histidine  (cytosol)
   Genes: lacy:A4V08_04565

16. Udp-4-Deoxy-4-Formamido-L-Arabinose:Undecaprenyl-Phosphate 4-Deoxy-4-Formamido-L-Arabinosyltransferase, EC 2.4.2.-, 2.7.8.30
   Undecaprenylphosphate + UDP-L-Ara4FN + H+ <=> Undecaprenyl phosphate alpha-L-Ara4FN + UDP  (cytosol)
   Genes: etc:ETAC_06125 or rvi:RVIR1_03430 or bpb:bpr_I2547

17. Ctp:N-Glycoloylneuraminate Cytidylyltransferase, EC 2.7.7.43
   NeuNGc + CTP => CMP-NeuNGc + PPi + H+  (cytosol)
   Genes: abao:BEQ56_12840

18. phosphoenolpyruvate:N-acetyl-D-mannosamine C-(1-carboxyvinyl)transferase (phosphate-hydrolysing, 2-carboxy-2-oxoethyl-forming), EC 2.5.1.56
   N-Acetyl-D-mannosamine + H2O + Phosphoenolpyruvate => Phosphate + 5-acetamido-3,5-dideoxy-D-glycero-beta-D-galacto-non-2-ulopyranosonate  (cytosol)
   Genes: mvr:X781_5990

19. CTP:N-acetylneuraminate cytidylyltransferase, EC 2.7.7.43
   5-acetamido-3,5-dideoxy-D-glycero-beta-D-galacto-non-2-ulopyranosonate + CTP => CMP-N-acetylneuraminate + PPi + H+  (cytosol)
   Genes: abao:BEQ56_12840

20. Phosphoenolpyruvate:N-Acetyl-D-Mannosamine-6-Phosphate C-(1-Carboxyvinyl)Transferase (Phosphate-Hydrolysing, 2-Carboxy-2-Oxoethyl-Forming), EC 2.5.1.56, 2.5.1.57
   N-Acetylmannosamine 6-phosphate + H2O + Phosphoenolpyruvate => N-Acetylneuraminate 9-phosphate + Phosphate  (cytosol)
   Genes: mvr:X781_5990

Subsystem: Amino sugar and nucleotide sugar metabolism